Complex Alcohol Metabolism in Saccharomyces cerevisiae S288C
Subsystem of Results_151006_Aerobic_0.25_iMM904_NADcorrected_1127_FTHFLm_Rintala_Aerobic (tlawrence3/Tasmanian-Devil), a genome-scale metabolic model of Saccharomyces cerevisiae S288C. It holds 25 reactions and 17 genes.
The model file names no subsystems; reactions are grouped by the subsystem or pathway that their identifiers have in BiGG, VMH, KEGG or MetaCyc, so a group may be only a fragment of its pathway.

1. 3 Methyl 2 oxobutanoate decarboxylase, EC 4.1.1.72
   3 Methyl 2 oxobutanoate + H -> 2_methylpropanal + CO2  (cytosol)
   Genes: PDC5 or PDC1 or (PDC6 and PDC6)

2. Aldehyde dehydrogenase  isobutyl alcohol  NAD, EC 1.1.1.1
   2_methylpropanal + H + Nicotinamide adenine dinucleotide reduced -> isobutyl_alcohol + NAD+  (cytosol)
   Genes: ADH4 or ADH5 or SFA1 or ADH1 or ADH2

3. Alcohol Acetyltransferase  isobutyl alcohol
   Acetyl_CoA + isobutyl_alcohol -> Coenzyme_A + isobutyl_acetate  (cytosol)
   Genes: ATF1 or ATF2

4. Isobutyl acetate hydrolyzing esterase, EC 3.1
   H2O + isobutyl_acetate -> Acetate + H + isobutyl_alcohol  (cytosol)
   Genes: IAH1

5. Aldehyde dehydrogenase  isobutyl alcohol  NADP, EC 1.1.1, 1.1.1.1, 1.1.1.21
   2_methylpropanal + H + Nicotinamide adenine dinucleotide phosphate reduced -> isobutyl_alcohol + NADP+  (cytosol)
   Genes: CSG2 or ADH6

6. 3 Methyl 2 oxopentanoate decarboxylase, EC 4.1.1.72
   S 3 Methyl 2 oxopentanoate + H -> 2_methylbutyraldehyde + CO2  (cytosol)
   Genes: PDC1 or THI3 or PDC5 or PDC6 or ARO10

7. Aldehyde dehydrogenase  2 methylbutanol  NAD, EC 1.1.1.1, 1.1.1.2
   2_methylbutyraldehyde + H + Nicotinamide adenine dinucleotide reduced -> 2 methyl 1 butanol + NAD+  (cytosol)
   Genes: ADH5 or ADH2 or SFA1 or ADH4 or ADH1

8. Alcohol Acetyltransferase  2 methylbutanol
   2 methyl 1 butanol + Acetyl_CoA -> 2 methylbutyl acetate + Coenzyme_A  (cytosol)
   Genes: ATF1 or ATF2

9. Aldehyde dehydrogenase  2 methylbutanol  NADP, EC 1.1.1.2, 1.1.1.21
   2_methylbutyraldehyde + H + Nicotinamide adenine dinucleotide phosphate reduced -> 2 methyl 1 butanol + NADP+  (cytosol)
   Genes: YPR1 or ADH6 or CSG2

10. 4 Methyl 2 oxopentanoate decarboxylase, EC 4.1.1.1
   4 Methyl 2 oxopentanoate + H -> 3_Methylbutanal + CO2  (cytosol)
   Genes: THI3 or ARO10

11. Aldehyde dehydrogenase  isoamyl alcohol  NAD, EC 1.1.1.1, 1.1.1.265
   3_Methylbutanal + H + Nicotinamide adenine dinucleotide reduced -> Isoamyl_alcohol + NAD+  (cytosol)
   Genes: SFA1 or ADH4 or ADH2 or ADH1 or ADH5

12. Alcohol Acetyltransferase  isoamyl alcohol, EC 2.3.1.84
   Acetyl_CoA + Isoamyl_alcohol -> Coenzyme_A + isoamyl_acetate  (cytosol)
   Genes: ATF1 or ATF2

13. Isoamyl acetate hydrolyzing esterase, EC 3.1
   H2O + isoamyl_acetate -> Acetate + H + Isoamyl_alcohol  (cytosol)
   Genes: IAH1

14. Aldehyde dehydrogenase  isoamyl alcohol  NADP, EC 1.1.1.265
   3_Methylbutanal + H + Nicotinamide adenine dinucleotide phosphate reduced -> Isoamyl_alcohol + NADP+  (cytosol)
   Genes: ADH6 or CSG2

15. Aldehyde dehydrogenase  2 methylbutanol  NAD   mitochondrial, EC 1.1.1.1, 1.1.1.2
   2_methylbutyraldehyde + H + Nicotinamide adenine dinucleotide reduced -> 2 methyl 1 butanol + NAD+  (mitochondrion)
   Genes: ADH3

16. Aldehyde dehydrogenase  isobutyl alcohol  NAD   mitochondrial, EC 1.1.1.1
   2_methylpropanal + H + Nicotinamide adenine dinucleotide reduced -> isobutyl_alcohol + NAD+  (mitochondrion)
   Genes: ADH3

17. Aldehyde dehydrogenase  isoamyl alcohol  NAD   mitochondrial, EC 1.1.1.1, 1.1.1.265
   3_Methylbutanal + H + Nicotinamide adenine dinucleotide reduced -> Isoamyl_alcohol + NAD+  (mitochondrion)
   Genes: ADH3

18. Aldehyde dehydrogenase  2 phenylethanol  NAD, EC 1.1.1.1, 1.1.1.90
   H + Nicotinamide adenine dinucleotide reduced + Phenylacetaldehyde -> 2_phenylethanol + NAD+  (cytosol)
   Genes: ADH4 or ADH2 or SFA1 or ADH1 or ADH5

19. Alcohol Acetyltransferase  Phenylethanol alcohol, EC 2.3.1.224
   2_phenylethanol + Acetyl_CoA -> Coenzyme_A + Phenethyl_acetate  (cytosol)
   Genes: ATF1 or ATF2

20. Aldehyde dehydrogenase  2 phenylethanol  NAD   mitochondrial, EC 1.1.1.1, 1.1.1.90
   H + Nicotinamide adenine dinucleotide reduced + Phenylacetaldehyde -> 2_phenylethanol + NAD+  (mitochondrion)
   Genes: ADH3

21. Aldehyde dehydrogenase  2 phenylethanol  NADP, EC 1.1.1, 1.1.1.21
   H + Nicotinamide adenine dinucleotide phosphate reduced + Phenylacetaldehyde -> 2_phenylethanol + NADP+  (cytosol)
   Genes: ADH6 or CSG2

22. Aldehyde dehydrogenase  tryptophol  NAD, EC 1.1.1.190
   H + Indole 3 acetaldehyde + Nicotinamide adenine dinucleotide reduced -> Indole 3 ethanol + NAD+  (cytosol)
   Genes: ADH4 or SFA1 or ADH2 or ADH5 or ADH1

23. Aldehyde dehydrogenase  tryptophol  NAD   mitochondrial, EC 1.1.1.190
   H + Indole 3 acetaldehyde + Nicotinamide adenine dinucleotide reduced -> Indole 3 ethanol + NAD+  (mitochondrion)
   Genes: ADH3

24. Ethyl acetate hydrolyzing esterase
   Acetic_ester + H2O -> Acetate + Ethanol + H  (cytosol)
   Genes: IAH1

25. Alcohol Acetyltransferase  ethanol
   Acetyl_CoA + Ethanol -> Acetic_ester + Coenzyme_A  (cytosol)
   Genes: ATF1 or ATF2

Genes: PDC5, PDC1, PDC6, THI3, ARO10, IAH1, ADH5, ADH2, SFA1, ADH4, ADH1, ADH3, YPR1, ADH6, CSG2, ATF1, ATF2